Model Exported from COBRA Toolbox (emilpaulitz/PCM): Lysine biosynthesis
Organism: Arabidopsis thaliana
7 reactions and 8 genes.

1. ATP:L-aspartate 4-phosphotransferase, EC 2.7.2.4
   Adenosine 5-triphosphate + Aspartate -> Adenosine 5-diphosphate + Aspartyl-4-phosphate  (chloroplast)
   Genes: LOC109823820 or LOC109824940 or LOC109842972 or LOC109850085

2. L-Aspartate-4-semialdehyde:NADP+ oxidoreductase (phosphorylating), EC 1.2.1.11
   Nicotinamide adenine dinucleotide phosphate + Orthophosphate + Aspartate 4-semialdehyde <-> Nicotinamide adenine dinucleotide phosphate - reduced + H+, proton + Aspartyl-4-phosphate  (chloroplast)

3. L-Homoserine:NAD+ oxidoreductase, EC 1.1.1.3
   Nicotinamide adenine dinucleotide + Homoserine <-> Nicotinamide adenine dinucleotide - reduced + H+, proton + Aspartate 4-semialdehyde  (chloroplast)

4. 2,3,4,5-tetrahydrodipicolinate:NAD+ 4-oxidoreductase, EC 1.17.1.8
   H2O, water + Nicotinamide adenine dinucleotide + 2,3,4,5-Tetrahydrodipicolinate <-> Nicotinamide adenine dinucleotide - reduced + H+, proton + (2S,4S)-4-Hydroxy-2,3,4,5-tetrahydrodipicolinate  (chloroplast)
   Genes: LOC109836869

5. 2,3,4,5-tetrahydrodipicolinate:NADP+ 4-oxidoreductase, EC 1.17.1.8
   H2O, water + Nicotinamide adenine dinucleotide phosphate + 2,3,4,5-Tetrahydrodipicolinate <-> Nicotinamide adenine dinucleotide phosphate - reduced + H+, proton + (2S,4S)-4-Hydroxy-2,3,4,5-tetrahydrodipicolinate  (chloroplast)
   Genes: LOC109836869

6. LL-2,6-diaminoheptanedioate:2-oxoglutarate aminotransferase, EC 2.6.1.83
   alpha-Ketoglutarate, 2-Oxoglutarate + Diaminopimelate <-> H2O, water + Glutamate + H+, proton + 2,3,4,5-Tetrahydrodipicolinate  (chloroplast)
   Genes: LOC109851350 or lcl_NC_033795.1_prot_XP_020254357.1_2645

7. LL-2,6-Diaminoheptanedioate 2-epimerase, EC 5.1.1.7
   Diaminopimelate <-> meso-Diaminopimelate  (chloroplast)
   Genes: LOC109819887

Genes: LOC109823820, LOC109824940, LOC109842972, LOC109850085, LOC109819887, LOC109836869, LOC109851350, lcl_NC_033795.1_prot_XP_020254357.1_2645